Reactions with no subsystem in Lactiplantibacillus plantarum (part 1 of 2)
Subsystem of Lactobacillus plantarum strain Nizo3893 (Tjmoutinho/Lactobacillus), a genome-scale metabolic model of Lactiplantibacillus plantarum. It holds 281 reactions and 253 genes.

- H2O + N-Acyl-L-aspartate <-> L-Aspartate + Carboxylic acid in the cytosol. N-Acyl-L-aspartate amidohydrolase (EC 3.5.1.15), encoded by 1590_._224_._peg_._2496 or 1590_._224_._peg_._833.
- H2O + gly-asp-L <-> Glycine + L-Aspartate in the cytosol. aminopeptidase (EC 3.4.13.18), encoded by 1590_._224_._peg_._2048 or 1590_._224_._peg_._1241.
- H2O + Gly-Phe <-> Glycine + L-Phenylalanine in the cytosol. Gly-Phe aminopeptidase (EC 3.4.11.2), encoded by 1590_._224_._peg_._2048 or 1590_._224_._peg_._1241.
- H2O + L-alanylglycine <-> Glycine + L-Alanine in the cytosol. aminopeptidase (EC 3.4.13.18), encoded by 1590_._224_._peg_._2048 or 1590_._224_._peg_._1241.
- H2O + Gly-Tyr <-> Glycine + L-Tyrosine in the cytosol. Gly-Try aminopeptidase (EC 3.4.11.2), encoded by 1590_._224_._peg_._2048 or 1590_._224_._peg_._1241.
- H2O + Gly-Gln <-> Glycine + L-Glutamine in the cytosol. aminopeptidase (EC 3.4.13.18), encoded by 1590_._224_._peg_._2048 or 1590_._224_._peg_._1241.
- H2O + Gly-Cys <-> Glycine + L-Cysteine in the cytosol. Gly-Cys aminopeptidase (EC 3.4.11.2), encoded by 1590_._224_._peg_._2048 or 1590_._224_._peg_._1241.
- H2O + gly-glu-L <-> L-Glutamate + Glycine in the cytosol. methionyl aminopeptidase, encoded by 1590_._224_._peg_._2048 or 1590_._224_._peg_._1241.
- ATP + L-Glutamate + 10-Formyltetrahydrofolate -> ADP + Phosphate + H+ + 10-Formyl-THF-L-glutamate in the cytosol. 10-Formyltetrahydrofolate:L-glutamate ligase (ADP-forming) (EC 6.3.2.12, 6.3.2.17), encoded by (1590_._224_._peg_._2603 or 1590_._224_._peg_._3385) and (1590_._224_._peg_._2603 or 1590_._224_._peg_._3385).
- H2O + ala-L-glu-L <-> L-Glutamate + L-Alanine in the cytosol. methionyl aminopeptidase, encoded by 1590_._224_._peg_._2048 or 1590_._224_._peg_._1241.
- 2-Oxoglutarate + 4-Hydroxy-L-glutamate <-> L-Glutamate + 4-Hydroxy-2-oxoglutarate in the cytosol. 4-Hydroxy-L-glutamate:2-oxoglutarate aminotransferase (EC 2.6.1.23), encoded by 1590_._224_._peg_._1370 or 1590_._224_._peg_._2181 or 1590_._224_._peg_._2317 or 1590_._224_._peg_._2319 or 1590_._224_._peg_._2809 or 1590_._224_._peg_._3071 or 1590_._224_._peg_._3072.
- ATP + L-Glutamate + H+ <-> ADP + L-Glutamyl 1-phosphate in the cytosol. ATP:L-glutamate 1-phosphotransferase (EC 2.7.2.13), encoded by 1590_._224_._peg_._2885.
- 41.2914 ATP + 0.00793966 NAD + 0.00793966 NADP + 0.00793966 CoA + 0.00793966 FAD + 0.00793966 Pyridoxal phosphate + 0.00793966 S-Adenosyl-L-methionine + 0.261005 L-Glutamate + 0.00793966 Heme + 0.00793966 Mn2+ + 0.409331 Glycine + 0.00793966 Zn2+ + 0.267561 L-Alanine + 0.0424026 GTP + 0.323695 L-Lysine + 0.148326 L-Aspartate + 0.00793966 GSH + 0.00793966 Sulfate + 0.193398 L-Arginine + 0.0261242 CTP + 0.261005 L-Glutamine + 0.216753 L-Serine + 0.00793966 TPP + 0.00793966 Cu2+ + 0.113498 L-Methionine + 0.0282247 UTP + 0.00793966 Ca2+ + 0.0544956 L-Tryptophan + 0.176189 L-Phenylalanine + 41.257 H+ + 0.11104 L-Tyrosine + 0.056954 L-Cysteine + 0.00793966 Tetrahydrofolate + 0.00793966 Cl- + 0.34746 L-Leucine + 0.0149586 dATP + 0.00793966 Putrescine + 0.0819482 L-Histidine + 0.161028 L-Proline + 0.148326 L-Asparagine + 0.00793966 Co2+ + 0.307716 L-Valine + 0.186842 L-Threonine + 0.00793966 Calomide + 0.00793966 10-Formyltetrahydrofolate + 0.00793966 K+ + 0.00793966 Riboflavin + 0.0119164 dGTP + 0.00793966 Mg + 0.00793966 Spermidine + 0.270429 L-Isoleucine + 0.00793966 5-Methyltetrahydrofolate + 0.0119164 dCTP + 0.0149586 TTP + 0.00793966 Siroheme + 0.00180606 Bactoprenyl diphosphate + 0.00793966 Fe2+ + 0.00793966 fe3 + 0.00180606 tcam + 0.00793966 ACP + 0.00793966 2-Demethylmenaquinone 8 + 0.00793966 Menaquinone 8 + 0.00858713 phosphatidylethanolamine dioctadecanoyl + 0.00858713 Phosphatidylglycerol dioctadecanoyl + 0.00793966 Ubiquinone-8 + 0.00180606 Peptidoglycan polymer (n subunits) + 0.00180606 glycerol teichoic acid (n=45), linked, unsubstituted + 0.00180606 glycerol teichoic acid (n=45), linked, D-ala substituted + 0.00180606 glycerol teichoic acid (n=45), linked, glucose substituted + 0.00858713 Diisoheptadecanoylphosphatidylethanolamine + 0.00858713 Dianteisoheptadecanoylphosphatidylethanolamine + 0.00858713 Diisoheptadecanoylphosphatidylglycerol + 0.00858713 Dianteisoheptadecanoylphosphatidylglycerol + 0.00180606 Stearoyllipoteichoic acid (n=24), linked, unsubstituted + 0.00180606 Isoheptadecanoyllipoteichoic acid (n=24), linked, unsubstituted + 0.00180606 Anteisoheptadecanoyllipoteichoic acid (n=24), linked, unsubstituted + 0.00180606 Stearoyllipoteichoic acid (n=24), linked, glucose substituted + 0.00180606 Isoheptadecanoyllipoteichoic acid (n=24), linked, glucose substituted + 0.00180606 Anteisoheptadecanoyllipoteichoic acid (n=24), linked, glucose substituted + 0.00180606 Stearoyllipoteichoic acid (n=24), linked, N-acetyl-D-glucosamine + 0.00180606 Isoheptadecanoyllipoteichoic acid (n=24), linked, N-acetyl-D-glucosamine + 0.00180606 Anteisoheptadecanoyllipoteichoic acid (n=24), linked, N-acetyl-D-glucosamine + 0.00180606 Stearoyllipoteichoic acid (n=24), linked, D-alanine substituted + 0.00180606 Isoheptadecanoyllipoteichoic acid (n=24), linked, D-alanine substituted + 0.00180606 Anteisoheptadecanoyllipoteichoic acid (n=24), linked, D-alanine substituted + 0.00858713 Stearoylcardiolipin (B. subtilis) + 0.00858713 Isoheptadecanoylcardiolipin (B. subtilis) + 0.00858713 Anteisoheptadecanoylcardiolipin (B. subtilis) + Protein biosynthesis + DNA replication + RNA transcription -> 45.354 H2O + 41.257 ADP + 41.2491 Phosphate + 0.184896 PPi + 0.00793966 Dimethylbenzimidazole + 0.00793966 Cobinamide + Biomass + 0.00793966 apo-ACP + 0.00722423 Peptidoglycan polymer (n-1 subunits) in the cytosol. GramPositiveBiomass auto biomass, no gene assigned.
- Prenol-45n teichoic acid-glucose substituted + Peptidoglycan polymer (n-1 subunits) <-> H+ + Undecaprenylphosphate + glycerol teichoic acid (n=45), linked, glucose substituted in the cytosol. Teichoic acid (glucose substituted) export (EC 3.6.3.40), encoded by 1590_._224_._peg_._1058 and 1590_._224_._peg_._1059.
- Prenol-45n teichoic acid + Peptidoglycan polymer (n-1 subunits) <-> H+ + Undecaprenylphosphate + glycerol teichoic acid (n=45), linked, unsubstituted in the cytosol. Teichoic acid (unsubstituted) export (EC 3.6.3.40), encoded by 1590_._224_._peg_._1058 and 1590_._224_._peg_._1059.
- Prenol-45n teichoic acid-alanine substituted + Peptidoglycan polymer (n-1 subunits) <-> H+ + Undecaprenylphosphate + glycerol teichoic acid (n=45), linked, D-ala substituted in the cytosol. Teichoic acid (D-alanine substituted) export (EC 3.6.3.40), encoded by 1590_._224_._peg_._1058 and 1590_._224_._peg_._1059.
- Undecaprenyl-diphospho-N-acetylmuramoyl--N-acetylglucosamine-L-ala-D-glu-meso-2-6-diaminopimeloyl-D-ala-D-ala + Peptidoglycan polymer (n-1 subunits) <-> Bactoprenyl diphosphate + Peptidoglycan polymer (n subunits) in the cytosol. Peptidoglycan subunit synthesis, encoded by 1590_._224_._peg_._1381 or 1590_._224_._peg_._2322.
- H2O + ala-L-Thr-L <-> L-Alanine + L-Threonine in the cytosol. methionyl aminopeptidase, encoded by 1590_._224_._peg_._2048 or 1590_._224_._peg_._1241.
- H2O + Ala-Gln <-> L-Alanine + L-Glutamine in the cytosol. aminopeptidase (EC 3.4.13.18), encoded by 1590_._224_._peg_._2048 or 1590_._224_._peg_._1241.
- H2O + ala-L-asp-L <-> L-Alanine + L-Aspartate in the cytosol. aminopeptidase (EC 3.4.13.18), encoded by 1590_._224_._peg_._2048 or 1590_._224_._peg_._1241.
- H2O + Ala-His <-> L-Alanine + L-Histidine in the cytosol. aminopeptidase (EC 3.4.13.18), encoded by 1590_._224_._peg_._2048 or 1590_._224_._peg_._1241.
- H2O + H+ + met-L-ala-L <-> L-Alanine + L-Methionine in the cytosol. methionyl aminopeptidase, encoded by 1590_._224_._peg_._2048 or 1590_._224_._peg_._1241.
- H2O + Gly-Met <-> Glycine + L-Methionine in the cytosol. aminopeptidase (EC 3.4.13.18), encoded by 1590_._224_._peg_._2048 or 1590_._224_._peg_._1241.
- H2O + Gly-Leu <-> Glycine + L-Leucine in the cytosol. Gly-Leu aminopeptidase (EC 3.4.11.2), encoded by 1590_._224_._peg_._2048 or 1590_._224_._peg_._1241.
- H2O + Glycodeoxycholate <-> Glycine + Deoxycholate in the cytosol. Glycodeoxycholate amidohydrolase (EC 3.5.1.24), encoded by 1590_._224_._peg_._50.
- H2O + gly-asn-L <-> Glycine + L-Asparagine in the cytosol. methionyl aminopeptidase, encoded by 1590_._224_._peg_._2048 or 1590_._224_._peg_._1241.
- H2O + Taurodeoxycholate <-> Taurine + Deoxycholate in the cytosol. Taurodeoxycholate amidohydrolase (EC 3.5.1.24), encoded by 1590_._224_._peg_._50.
- H2O + 2 NAD + L-Histidinol <-> 2 NADH + 3 H+ + L-Histidine in the cytosol. L-Histidinol:NAD+ oxidoreductase (EC 1.1.1.23), encoded by 1590_._224_._peg_._797.
- ATP + L-Tyrosine + L-Cysteine + 1-deoxy-D-xylulose5-phosphate -> H2O + CO2 + PPi + AMP + L-Alanine + 2 H+ + 4-Methyl-5--2-phosphoethyl-thiazole + 4-Hydroxy-benzylalcohol in the cytosol. thiazole phosphate synthesis, encoded by 1590_._224_._peg_._207 or 1590_._224_._peg_._2771.
- Succinate + H+ + Cystathionine <-> L-Cysteine + O-Succinyl-L-homoserine in the cytosol. O-Succinyl-L-homoserine succinate-lyase (adding cysteine) (EC 2.5.1.48), encoded by 1590_._224_._peg_._849.
- H2O + O-Acylcarnitine <-> Carboxylic acid + H+ + Carnitine in the cytosol. O-Acylcarnitine acylhydrolase (EC 3.1.1.28), encoded by 1590_._224_._peg_._238.
- H2O + Amide <-> NH3 + Carboxylic acid in the cytosol. rxn07056 (EC 3.5.1.1, 3.5.1.12, 3.5.1.19), encoded by 1590_._224_._peg_._1574 or 1590_._224_._peg_._644 or 1590_._224_._peg_._806.
- 24 UDP-glucose + Palmitoyllipoteichoic acid (n=24), linked, unsubstituted <-> 24 UDP + Palmitoyllipoteichoic acid (n=24), linked, glucose substituted in the cytosol. palmitoyl-lipoteichoic acid synthesis (n=24), linked, glucose substituted (EC 2.4.1.52), encoded by 1590_._224_._peg_._959 or 1590_._224_._peg_._965 or 1590_._224_._peg_._966 or 1590_._224_._peg_._967.
- CoA + Myristoyl-ACP <-> Myristoyl-CoA + ACP in the cytosol. [Acyl-carrier-protein] acetyltransferase, encoded by 1590_._224_._peg_._1312.
- CoA + H+ + Octodecanoyl-ACP <-> strcoa + ACP in the cytosol. stearyl-ACP:[acyl-carrier-protein] transferase (EC 2.3.1.3), encoded by 1590_._224_._peg_._1312.
- CoA + 2 H+ + 13-methyl-tetra-decanoyl-ACP <-> fa3coa + ACP in the cytosol. 13-methyl-tetra-decanoyl-ACP:[acyl-carrier-protein] transferase (EC 2.3.1.0), encoded by 1590_._224_._peg_._1312.
- 2-Methylbutyryl-CoA + ACP <-> CoA + H+ + 2-methylbutyryl-ACP in the cytosol. 2-methylbutanoyl-CoA:[acyl-carrier-protein] transferase (EC 2.3.1.0), encoded by 1590_._224_._peg_._1312.
- Malonyl-acyl-carrierprotein- + 2-methylbutyryl-ACP -> CO2 + ACP + 4-methyl-3-oxo-hexanoyl-ACP in the cytosol. 4-methyl-3-oxo-hexanoyl-ACP:malonyl-[acyl-carrier-protein] C-acyltransferase (decarboxylating) (EC 2.3.1.0), encoded by (1590_._224_._peg_._1133 or 1590_._224_._peg_._1310) and 1590_._224_._peg_._1314.
- Isobutyryl-CoA + ACP <-> CoA + H+ + isobutyryl-ACP in the cytosol. 2-methylpropionyl-CoA:[acyl-carrier-protein] transferase (EC 2.3.1.0), encoded by 1590_._224_._peg_._1312.
- Malonyl-acyl-carrierprotein- + isobutyryl-ACP -> CO2 + ACP + 4-methyl-3-oxo-pentanoyl-ACP in the cytosol. 2-methylpropionyl-ACP:malonyl-[acyl-carrier-protein] C-acyltransferase (decarboxylating) (EC 2.3.1.0), encoded by (1590_._224_._peg_._1133 or 1590_._224_._peg_._1310) and 1590_._224_._peg_._1314.
- CoA + 2 H+ + 14-methyl-hexa-decanoyl-ACP <-> fa12coa + ACP in the cytosol. 14-methyl-hexa-decanoyl-ACP:[acyl-carrier-protein] transferase (EC 2.3.1.0), encoded by 1590_._224_._peg_._1312.
- Glycerol-3-phosphate + fa12coa -> CoA + 1-anteisoheptadecanoyl-sn-glycerol 3-phosphate in the cytosol. anteisoheptadecanoyl-glycerol-3-phosphate O-acyltransferase (EC 2.3.1.15), no gene assigned.
- fa12coa + 1-anteisoheptadecanoyl-sn-glycerol 3-phosphate -> CoA + H+ + 1,2-dianteisoheptadecanoyl-sn-glycerol 3-phosphate in the cytosol. anteisoheptadecanoyl-1-acylglycerol-3-phosphate O-acyltransferase (EC 2.3.1.51), no gene assigned.
- CTP + 1,2-dianteisoheptadecanoyl-sn-glycerol 3-phosphate <-> PPi + H+ + CDP-1,2-dianteisoheptadecanoylglycerol in the cytosol. anteisoheptadecanoyl-phosphatidate cytidylyltransferase (EC 2.7.7.41), encoded by 1590_._224_._peg_._95.
- Glycerol-3-phosphate + CDP-1,2-dianteisoheptadecanoylglycerol <-> CMP + Dianteisoheptadecanoylphosphatidylglycerophosphate in the cytosol. anteisoheptadecanoyl-CDPdiacylglycerol:sn-glycerol-3-phosphate 3-phosphatidyltransferase (EC 2.7.8.5), encoded by 1590_._224_._peg_._2588.
- H2O + Dianteisoheptadecanoylphosphatidylglycerophosphate -> Phosphate + H+ + Dianteisoheptadecanoylphosphatidylglycerol in the cytosol. anteisoheptadecanoyl-Phosphatidylglycerophosphate phosphohydrolase (EC 3.1.3.27), no gene assigned.
- 2 Dianteisoheptadecanoylphosphatidylglycerol -> Glycerol + Anteisoheptadecanoylcardiolipin (B. subtilis) in the cytosol. anteisoheptadecanoyl-cardiolipin synthase, no gene assigned.
- H2O + Glycerophosphoglycerol <-> H+ + Glycerol-3-phosphate + Glycerol in the cytosol. Glycerophosphodiester phosphodiesterase (Glycerophosphoglycerol) (EC 3.1.4.46), encoded by 1590_._224_._peg_._1226 or 1590_._224_._peg_._814 or 1590_._224_._peg_._982.
- Glycerol-3-phosphate + CDP-1,2-diisopentadecanoylglycerol <-> CMP + Diisopentadecanoylphosphatidylglycerophosphate in the cytosol. isopentadecanoyl-CDPdiacylglycerol:sn-glycerol-3-phosphate 3-phosphatidyltransferase (EC 2.7.8.5), encoded by 1590_._224_._peg_._2588.
- Glycerol-3-phosphate + CDP-1,2-dianteisopentadecanoylglycerol <-> CMP + Dianteisopentadecanoylphosphatidylglycerophosphate in the cytosol. anteisopentadecanoyl-CDPdiacylglycerol:sn-glycerol-3-phosphate 3-phosphatidyltransferase (EC 2.7.8.5), encoded by 1590_._224_._peg_._2588.
- Glycerol-3-phosphate + CDP-1,2-dihexadecanoylglycerol <-> CMP + Phosphatidylglycerophosphate dihexadecanoyl in the cytosol. Phosphatidylglycerol synthase (n-C16:0) (EC 2.7.8.5), encoded by 1590_._224_._peg_._2588.
- Glycerol-3-phosphate + CDP-1,2-dioctadec-11-enoylglycerol <-> CMP + Phosphatidylglycerophosphate dioctadec-11-enoyl in the cytosol. Phosphatidylglycerol synthase (n-C18:1) (EC 2.7.8.5), encoded by 1590_._224_._peg_._2588.
- Glycerol-3-phosphate + CDP-1,2-diisohexadecanoylglycerol <-> CMP + Diisohexadecanoylphosphatidylglycerophosphate in the cytosol. isohexadecanoyl-CDPdiacylglycerol:sn-glycerol-3-phosphate 3-phosphatidyltransferase (EC 2.7.8.5), encoded by 1590_._224_._peg_._2588.
- Glycerol-3-phosphate + CDP-1,2-dioctadecanoylglycerol <-> CMP + Phosphatidylglycerophosphate dioctadecanoyl in the cytosol. Phosphatidylglycerol synthase (n-C18:0) (EC 2.7.8.5), encoded by 1590_._224_._peg_._2588.
- Glycerol-3-phosphate + CDP-1,2-ditetradec-7-enoylglycerol <-> CMP + Phosphatidylglycerophosphate ditetradec-7-enoyl in the cytosol. Phosphatidylglycerol synthase (n-C14:1) (EC 2.7.8.5), encoded by 1590_._224_._peg_._2588.
- Glycerol-3-phosphate + CDP-1,2-ditetradecanoylglycerol <-> CMP + Phosphatidylglycerophosphate ditetradecanoyl in the cytosol. Phosphatidylglycerol synthase (n-C14:0) (EC 2.7.8.5), encoded by 1590_._224_._peg_._2588.
- Glycerol-3-phosphate + CDP-1,2-diisoheptadecanoylglycerol <-> CMP + Diisoheptadecanoylphosphatidylglycerophosphate in the cytosol. isoheptadecanoyl-CDPdiacylglycerol:sn-glycerol-3-phosphate 3-phosphatidyltransferase (EC 2.7.8.5), encoded by 1590_._224_._peg_._2588.
- H2O + Diisoheptadecanoylphosphatidylglycerophosphate -> Phosphate + H+ + Diisoheptadecanoylphosphatidylglycerol in the cytosol. isoheptadecanoyl-Phosphatidylglycerophosphate phosphohydrolase (EC 3.1.3.27), no gene assigned.
- 2 Diisoheptadecanoylphosphatidylglycerol -> Glycerol + Isoheptadecanoylcardiolipin (B. subtilis) in the cytosol. isoheptadecanoyl-cardiolipin synthase, no gene assigned.
- Glycerol-3-phosphate + CDP-1,2-diisotetradecanoylglycerol <-> CMP + Diisotetradecanoylphosphatidylglycerophosphate in the cytosol. isotetradecanoyl-CDPdiacylglycerol:sn-glycerol-3-phosphate 3-phosphatidyltransferase (EC 2.7.8.5), encoded by 1590_._224_._peg_._2588.
- Glycerol-3-phosphate + CDP-1,2-didodecanoylglycerol <-> CMP + Phosphatidylglycerophosphate didodecanoyl in the cytosol. Phosphatidylglycerol synthase (n-C12:0) (EC 2.7.8.5), encoded by 1590_._224_._peg_._2588.
- Glycerol-3-phosphate + CDP-1,2-dihexadec-9-enoylglycerol <-> CMP + Phosphatidylglycerophosphate dihexadec-9-enoyl in the cytosol. Phosphatidylglycerol synthase (n-C16:1) (EC 2.7.8.5), encoded by 1590_._224_._peg_._2588.
- Glycerol-3-phosphate + fa11coa -> CoA + 1-isoheptadecanoyl-sn-glycerol 3-phosphate in the cytosol. isoheptadecanoyl-glycerol-3-phosphate O-acyltransferase (EC 2.3.1.15), no gene assigned.
- fa11coa + 1-isoheptadecanoyl-sn-glycerol 3-phosphate -> CoA + H+ + 1,2-diisoheptadecanoyl-sn-glycerol 3-phosphate in the cytosol. isoheptadecanoyl-1-acylglycerol-3-phosphate O-acyltransferase (EC 2.3.1.51), no gene assigned.
- CTP + 1,2-diisoheptadecanoyl-sn-glycerol 3-phosphate <-> PPi + H+ + CDP-1,2-diisoheptadecanoylglycerol in the cytosol. isoheptadecanoyl-phosphatidate cytidylyltransferase (EC 2.7.7.41), encoded by 1590_._224_._peg_._95.
- L-Serine + CDP-1,2-diisoheptadecanoylglycerol -> CMP + 2 H+ + Diisoheptadecanoylphosphatidylserine in the cytosol. isoheptadecanoyl-CDPdiacylglycerol-serine O-phosphatidyltransferase (EC 2.7.8.8), no gene assigned.
- 2 H+ + Diisoheptadecanoylphosphatidylserine -> CO2 + Diisoheptadecanoylphosphatidylethanolamine in the cytosol. isoheptadecanoyl-phosphatidylserine decarboxylase (EC 4.1.1.65), no gene assigned.
- H2O + 1,2-diisoheptadecanoyl-sn-glycerol 3-phosphate -> Phosphate + H+ + 1,2-Diisoheptadecanoyl-sn-glycerol in the cytosol. isoheptadecanoyl-phosphatidic acid phosphatase (EC 3.1.3.4), no gene assigned.
- UDP-glucose + 1,2-Diisoheptadecanoyl-sn-glycerol -> UDP + Monoglucosyl-1,2 diisoheptadecanoylglycerol in the cytosol. isoheptadecanoyl-UDP-glucosyltransferase (monoglucosyl), no gene assigned.
- UDP-glucose + Monoglucosyl-1,2 diisoheptadecanoylglycerol -> UDP + Diglucosyl-1,2 diisoheptadecanoylglycerol in the cytosol. isoheptadecanoyl-UDP-glucosyltransferase (diglucosyl), no gene assigned.
- 24 CDPglycerol + Diglucosyl-1,2 diisoheptadecanoylglycerol -> 24 CMP + 24 H+ + Isoheptadecanoyllipoteichoic acid (n=24), linked, unsubstituted in the cytosol. isoheptadecanoyl-lipoteichoic acid synthesis (n=24), linked, unsubstituted (EC 2.7.8.12), no gene assigned.
- 24 UDP-glucose + Isoheptadecanoyllipoteichoic acid (n=24), linked, unsubstituted <-> 24 UDP + Isoheptadecanoyllipoteichoic acid (n=24), linked, glucose substituted in the cytosol. isoheptadecanoyl-lipoteichoic acid synthesis (n=24), linked, glucose substituted (EC 2.4.1.52), encoded by 1590_._224_._peg_._959 or 1590_._224_._peg_._965 or 1590_._224_._peg_._966 or 1590_._224_._peg_._967.
- 24 ATP + 24 D-Alanine + Isoheptadecanoyllipoteichoic acid (n=24), linked, unsubstituted -> 24 PPi + 24 AMP + 48 H+ + Isoheptadecanoyllipoteichoic acid (n=24), linked, D-alanine substituted in the cytosol. isoheptadecanoyl-lipoteichoic acid synthesis (n=24), unlinked, D-alanine substituted, encoded by 1590_._224_._peg_._65.
- 24 UDP-N-acetylglucosamine + Isoheptadecanoyllipoteichoic acid (n=24), linked, unsubstituted -> 24 UDP + Isoheptadecanoyllipoteichoic acid (n=24), linked, N-acetyl-D-glucosamine in the cytosol. isoheptadecanoyl-lipoteichoic acid synthesis (n=24), linked, N-acetylglucosamine substituted (EC 2.7.8.-), no gene assigned.
- 2 H+ + Glycerol-3-phosphate + ocdca -> H2O + 2-octadecanoyl-sn-glycerol 3-phosphate in the cytosol. Lysophospholipase L2 (2-acylglycerophosphotidate, n-C18:0) (EC 3.1.1.5), no gene assigned.
- H+ + ocdca + 2-octadecanoyl-sn-glycerol 3-phosphate -> H2O + 1,2-dioctadecanoyl-sn-glycerol 3-phosphate in the cytosol. Phospholipase A1 (phosphatidate, n-C18:0) (periplasm) (EC 3.1.1.32), no gene assigned.
- CTP + 1,2-dioctadecanoyl-sn-glycerol 3-phosphate <-> PPi + H+ + CDP-1,2-dioctadecanoylglycerol in the cytosol. CDP-diacylglycerol synthetase (n-C18:0) (EC 2.7.7.41), encoded by 1590_._224_._peg_._95.
- ADP + 1,2-dioctadecanoyl-sn-glycerol 3-phosphate -> ATP + 1,2-Diacyl-sn-glycerol dioctadecanoyl in the cytosol. diacylglycerol kinase (n-C18:0) (EC 2.7.1.107), no gene assigned.
- UDP-glucose + 1,2-Diacyl-sn-glycerol dioctadecanoyl -> UDP + Monoglucosyl-1,2 distearoylglycerol in the cytosol. stearoyl-UDP-glucosyltransferase (monoglucosyl), no gene assigned.
- UDP-glucose + Monoglucosyl-1,2 distearoylglycerol -> UDP + Diglucosyl-1,2 distearoylglycerol in the cytosol. stearoyl-UDP-glucosyltransferase (diglucosyl), no gene assigned.
- 24 CDPglycerol + Diglucosyl-1,2 distearoylglycerol -> 24 CMP + 24 H+ + Stearoyllipoteichoic acid (n=24), linked, unsubstituted in the cytosol. stearoyl-lipoteichoic acid synthesis (n=24), linked, unsubstituted (EC 2.7.8.12), no gene assigned.
- 24 UDP-glucose + Stearoyllipoteichoic acid (n=24), linked, unsubstituted <-> 24 UDP + Stearoyllipoteichoic acid (n=24), linked, glucose substituted in the cytosol. stearoyl-lipoteichoic acid synthesis (n=24), linked, glucose substituted (EC 2.4.1.52), encoded by 1590_._224_._peg_._959 or 1590_._224_._peg_._965 or 1590_._224_._peg_._966 or 1590_._224_._peg_._967.
- 24 ATP + 24 D-Alanine + Stearoyllipoteichoic acid (n=24), linked, unsubstituted -> 24 PPi + 24 AMP + 48 H+ + Stearoyllipoteichoic acid (n=24), linked, D-alanine substituted in the cytosol. stearoyl-lipoteichoic acid synthesis (n=24), unlinked, D-alanine substituted, encoded by 1590_._224_._peg_._65.
- 24 UDP-N-acetylglucosamine + Stearoyllipoteichoic acid (n=24), linked, unsubstituted -> 24 UDP + Stearoyllipoteichoic acid (n=24), linked, N-acetyl-D-glucosamine in the cytosol. stearoyl-lipoteichoic acid synthesis (n=24), linked, N-acetylglucosamine substituted (EC 2.7.8.-), no gene assigned.
- L-Serine + CDP-1,2-dianteisoheptadecanoylglycerol -> CMP + 2 H+ + Dianteisoheptadecanoylphosphatidylserine in the cytosol. anteisoheptadecanoyl-CDPdiacylglycerol-serine O-phosphatidyltransferase (EC 2.7.8.8), no gene assigned.
- 2 H+ + Dianteisoheptadecanoylphosphatidylserine -> CO2 + Dianteisoheptadecanoylphosphatidylethanolamine in the cytosol. anteisoheptadecanoyl-phosphatidylserine decarboxylase (EC 4.1.1.65), no gene assigned.
- H2O + 1,2-dianteisoheptadecanoyl-sn-glycerol 3-phosphate -> Phosphate + H+ + 1,2-Dianteisoheptadecanoyl-sn-glycerol in the cytosol. anteisoheptadecanoyl-phosphatidic acid phosphatase (EC 3.1.3.4), no gene assigned.
- UDP-glucose + 1,2-Dianteisoheptadecanoyl-sn-glycerol -> UDP + Monoglucosyl-1,2 dianteisoheptadecanoylglycerol in the cytosol. anteisoheptadecanoyl-UDP-glucosyltransferase (monoglucosyl), no gene assigned.
- UDP-glucose + Monoglucosyl-1,2 dianteisoheptadecanoylglycerol -> UDP + Diglucosyl-1,2 dianteisoheptadecanoylglycerol in the cytosol. anteisoheptadecanoyl-UDP-glucosyltransferase (diglucosyl), no gene assigned.
- 24 CDPglycerol + Diglucosyl-1,2 dianteisoheptadecanoylglycerol -> 24 CMP + 24 H+ + Anteisoheptadecanoyllipoteichoic acid (n=24), linked, unsubstituted in the cytosol. anteisoheptadecanoyl-lipoteichoic acid synthesis (n=24), linked, unsubstituted (EC 2.7.8.12), no gene assigned.
- 24 UDP-glucose + Anteisoheptadecanoyllipoteichoic acid (n=24), linked, unsubstituted <-> 24 UDP + Anteisoheptadecanoyllipoteichoic acid (n=24), linked, glucose substituted in the cytosol. anteisoheptadecanoyl-lipoteichoic acid synthesis (n=24), linked, glucose substituted (EC 2.4.1.52), encoded by 1590_._224_._peg_._959 or 1590_._224_._peg_._965 or 1590_._224_._peg_._966 or 1590_._224_._peg_._967.
- 24 ATP + 24 D-Alanine + Anteisoheptadecanoyllipoteichoic acid (n=24), linked, unsubstituted -> 24 PPi + 24 AMP + 48 H+ + Anteisoheptadecanoyllipoteichoic acid (n=24), linked, D-alanine substituted in the cytosol. anteisoheptadecanoyl-lipoteichoic acid synthesis (n=24), unlinked, D-alanine substituted, encoded by 1590_._224_._peg_._65.
- 24 UDP-N-acetylglucosamine + Anteisoheptadecanoyllipoteichoic acid (n=24), linked, unsubstituted -> 24 UDP + Anteisoheptadecanoyllipoteichoic acid (n=24), linked, N-acetyl-D-glucosamine in the cytosol. anteisoheptadecanoyl-lipoteichoic acid synthesis (n=24), linked, N-acetylglucosamine substituted (EC 2.7.8.-), no gene assigned.
- CoA + 2 H+ + 12-methyl-tetra-decanoyl-ACP <-> fa4coa + ACP in the cytosol. 12-methyl-tetra-decanoyl-ACP:[acyl-carrier-protein] transferase (EC 2.3.1.0), encoded by 1590_._224_._peg_._1312.
- CoA + 2 H+ + 12-methyl-tridecanoyl-ACP <-> fa1coa + ACP in the cytosol. 12-methyl-tridecanoyl-ACP:[acyl-carrier-protein] transferase (EC 2.3.1.0), encoded by 1590_._224_._peg_._1312.
- CoA + 2 H+ + 15-methyl-hexa-decanoyl-ACP <-> fa11coa + ACP in the cytosol. 15-methyl-hexa-decanoyl-ACP:[acyl-carrier-protein] transferase (EC 2.3.1.0), encoded by 1590_._224_._peg_._1312.
- CoA + 2 H+ + 14-methyl-pentadecanoyl-ACP <-> fa6coa + ACP in the cytosol. 14-methyl-pentadecanoyl-ACP:[acyl-carrier-protein] transferase (EC 2.3.1.0), encoded by 1590_._224_._peg_._1312.
- Isovaleryl-CoA + ACP <-> CoA + H+ + isovaleryl-ACP in the cytosol. 3-methylbutanoyl-CoA:[acyl-carrier-protein] transferase (EC 2.3.1.0), encoded by 1590_._224_._peg_._1312.
- Malonyl-acyl-carrierprotein- + isovaleryl-ACP -> CO2 + ACP + 5-methyl-3-oxo-hexanoyl-ACP in the cytosol. 3-methylbutanoyl-ACP:malonyl-[acyl-carrier-protein] C-acyltransferase (decarboxylating) (EC 2.3.1.0), encoded by (1590_._224_._peg_._1133 or 1590_._224_._peg_._1310) and 1590_._224_._peg_._1314.
- NADPH + H+ + 5-methyl-3-oxo-hexanoyl-ACP -> NADP + 5-methyl-3-hydroxy-hexanoyl-ACP in the cytosol. 5-methyl-3-oxo-hexanoyl-ACP:NADP+ oxidoreductase (EC 1.1.1.0), no gene assigned.
- 5-methyl-3-hydroxy-hexanoyl-ACP -> H2O + 5-methyl-trans-hex-2-enoyl-ACP in the cytosol. 5-methyl-3-hydroxy-hexanoyl-ACP hydro-lyase (EC 4.2.1.0), no gene assigned.
- NADH + H+ + 5-methyl-trans-hex-2-enoyl-ACP -> NAD + 5-methyl-hexanoyl-ACP in the cytosol. 5-methyl-trans-hex-2-enoyl-ACP:NAD+ oxidoreductase (A-specific) (EC 1.3.1.0), encoded by 1590_._224_._peg_._1320.
- Malonyl-acyl-carrierprotein- + 5-methyl-hexanoyl-ACP -> CO2 + ACP + 7-methyl-3-oxo-octanoyl-ACP in the cytosol. 5-methyl-hexanoyl-ACP:malonyl-[acyl-carrier-protein] C-acyltransferase (decarboxylating) (EC 2.3.1.0), encoded by (1590_._224_._peg_._1133 or 1590_._224_._peg_._1310) and 1590_._224_._peg_._1314.
- NADPH + H+ + 7-methyl-3-oxo-octanoyl-ACP -> NADP + 7-methyl-3-hydroxy-octanoyl-ACP in the cytosol. 7-methyl-3-oxo-octanoyl-ACP:NADP+ oxidoreductase (EC 1.1.1.0), no gene assigned.
- 7-methyl-3-hydroxy-octanoyl-ACP -> H2O + 7-methyl-trans-oct-2-enoyl-ACP in the cytosol. 7-methyl-3-hydroxy-octanoyl-ACP hydro-lyase (EC 4.2.1.0), no gene assigned.
- NADH + H+ + 7-methyl-trans-oct-2-enoyl-ACP -> NAD + 7-methyl-octanoyl-ACP in the cytosol. 7-methyl-trans-oct-2-enoyl-ACP:NAD+ oxidoreductase (A-specific) (EC 1.3.1.0), encoded by 1590_._224_._peg_._1320.
- Malonyl-acyl-carrierprotein- + 7-methyl-octanoyl-ACP -> CO2 + ACP + 9-methyl-3-oxo-decanoyl-ACP in the cytosol. 7-methyl-octanoyl-ACP:malonyl-[acyl-carrier-protein] C-acyltransferase (decarboxylating) (EC 2.3.1.0), encoded by (1590_._224_._peg_._1133 or 1590_._224_._peg_._1310) and 1590_._224_._peg_._1314.
- NADPH + H+ + 9-methyl-3-oxo-decanoyl-ACP -> NADP + 9-methyl-3-hydroxy-decanoyl-ACP in the cytosol. 9-methyl-3-oxo-decanoyl-ACP:NADP+ oxidoreductase (EC 1.1.1.0), no gene assigned.
- 9-methyl-3-hydroxy-decanoyl-ACP -> H2O + 9-methyl-trans-dec-2-enoyl-ACP in the cytosol. 9-methyl-3-hydroxy-decanoyl-ACP hydro-lyase (EC 4.2.1.0), no gene assigned.
- NADH + H+ + 9-methyl-trans-dec-2-enoyl-ACP -> NAD + 9-methyl-decanoyl-ACP in the cytosol. 9-methyl-trans-dec-2-enoyl-ACP:NAD+ oxidoreductase (A-specific) (EC 1.3.1.0), encoded by 1590_._224_._peg_._1320.
- Malonyl-acyl-carrierprotein- + 9-methyl-decanoyl-ACP -> CO2 + ACP + 11-methyl-3-oxo-dodecanoyl-ACP in the cytosol. 9-methyl-decanoyl-ACP:malonyl-[acyl-carrier-protein] C-acyltransferase (decarboxylating) (EC 2.3.1.0), encoded by (1590_._224_._peg_._1133 or 1590_._224_._peg_._1310) and 1590_._224_._peg_._1314.
- NADPH + H+ + 11-methyl-3-oxo-dodecanoyl-ACP -> NADP + 11-methyl-3-hydroxy-dodecanoyl-ACP in the cytosol. 11-methyl-3-oxo-dodecanoyl-ACP:NADP+ oxidoreductase (EC 1.1.1.0), no gene assigned.
- 11-methyl-3-hydroxy-dodecanoyl-ACP -> H2O + 11-methyl-trans-dodec-2-enoyl-ACP in the cytosol. 11-methyl-3-hydroxy-dodecanoyl-ACP hydro-lyase (EC 4.2.1.0), no gene assigned.
- NADH + H+ + 11-methyl-trans-dodec-2-enoyl-ACP -> NAD + 11-methyl-dodecanoyl-ACP in the cytosol. 11-methyl-trans-dodec-2-enoyl-ACP:NAD+ oxidoreductase (A-specific) (EC 1.3.1.0), encoded by 1590_._224_._peg_._1320.
- Malonyl-acyl-carrierprotein- + 11-methyl-dodecanoyl-ACP -> CO2 + ACP + 13-methyl-3-oxo-tetra-decanoyl-ACP in the cytosol. 11-methyl-dodecanoyl-ACP:malonyl-[acyl-carrier-protein] C-acyltransferase (decarboxylating) (EC 2.3.1.0), encoded by (1590_._224_._peg_._1133 or 1590_._224_._peg_._1310) and 1590_._224_._peg_._1314.
- NADPH + H+ + 13-methyl-3-oxo-tetra-decanoyl-ACP -> NADP + 13-methyl-3-hydroxy-tetra-decanoyl-ACP in the cytosol. 13-methyl-3-oxo-tetra-decanoyl-ACP:NADP+ oxidoreductase (EC 1.1.1.0), no gene assigned.
- 13-methyl-3-hydroxy-tetra-decanoyl-ACP -> H2O + 13-methyl-trans-tetra-dec-2-enoyl-ACP in the cytosol. 13-methyl-3-hydroxy-tetra-decanoyl-ACP hydro-lyase (EC 4.2.1.0), no gene assigned.
- NADH + H+ + 13-methyl-trans-tetra-dec-2-enoyl-ACP -> NAD + 13-methyl-tetra-decanoyl-ACP in the cytosol. 13-methyl-trans-tetra-dec-2-enoyl-ACP:NAD+ oxidoreductase (A-specific) (EC 1.3.1.0), encoded by 1590_._224_._peg_._1320.
- Malonyl-acyl-carrierprotein- + 13-methyl-tetra-decanoyl-ACP -> CO2 + ACP + 15-methyl-3-oxo-hexa-decanoyl-ACP in the cytosol. 13-methyl-tetra-decanoyl-ACP:malonyl-[acyl-carrier-protein] C-acyltransferase (decarboxylating) (EC 2.3.1.0), encoded by (1590_._224_._peg_._1133 or 1590_._224_._peg_._1310) and 1590_._224_._peg_._1314.
- NADPH + H+ + 15-methyl-3-oxo-hexa-decanoyl-ACP -> NADP + 15-methyl-3-hydroxy-hexa-decanoyl-ACP in the cytosol. 15-methyl-3-oxo-hexa-decanoyl-ACP:NADP+ oxidoreductase (EC 1.1.1.0), no gene assigned.
- 15-methyl-3-hydroxy-hexa-decanoyl-ACP -> H2O + 15-methyl-trans-hexa-dec-2-enoyl-ACP in the cytosol. 15-methyl-3-hydroxy-hexa-decanoyl-ACP hydro-lyase (EC 4.2.1.0), no gene assigned.
- NADH + H+ + 15-methyl-trans-hexa-dec-2-enoyl-ACP -> NAD + 15-methyl-hexa-decanoyl-ACP in the cytosol. 15-methyl-trans-hexa-dec-2-enoyl-ACP:NAD+ oxidoreductase (A-specific) (EC 1.3.1.0), encoded by 1590_._224_._peg_._1320.
- NADPH + H+ + 4-methyl-3-oxo-hexanoyl-ACP -> NADP + 4-methyl-3-hydroxy-hexanoyl-ACP in the cytosol. 4-methyl-3-oxo-hexanoyl-ACP:NADP+ oxidoreductase (EC 1.1.1.0), no gene assigned.
- 4-methyl-3-hydroxy-hexanoyl-ACP -> H2O + 4-methyl-trans-hex-2-enoyl-ACP in the cytosol. 4-methyl-3-hydroxy-hexanoyl-ACP hydro-lyase (EC 4.2.1.0), no gene assigned.
- NADH + H+ + 4-methyl-trans-hex-2-enoyl-ACP -> NAD + 4-methyl-hexanoyl-ACP in the cytosol. 4-methyl-trans-hex-2-enoyl-ACP:NAD+ oxidoreductase (A-specific) (EC 1.3.1.0), encoded by 1590_._224_._peg_._1320.
- Malonyl-acyl-carrierprotein- + 4-methyl-hexanoyl-ACP -> CO2 + ACP + 6-methyl-3-oxo-octanoyl-ACP in the cytosol. 4-methyl-hexanoyl-ACP:malonyl-[acyl-carrier-protein] C-acyltransferase (decarboxylating) (EC 2.3.1.0), encoded by (1590_._224_._peg_._1133 or 1590_._224_._peg_._1310) and 1590_._224_._peg_._1314.
- NADPH + H+ + 6-methyl-3-oxo-octanoyl-ACP -> NADP + 6-methyl-3-hydroxy-octanoyl-ACP in the cytosol. 6-methyl-3-oxo-octanoyl-ACP:NADP+ oxidoreductase (EC 1.1.1.0), no gene assigned.
- 6-methyl-3-hydroxy-octanoyl-ACP -> H2O + 6-methyl-trans-oct-2-enoyl-ACP in the cytosol. 6-methyl-3-hydroxy-octanoyl-ACP hydro-lyase (EC 4.2.1.0), no gene assigned.
- NADH + H+ + 6-methyl-trans-oct-2-enoyl-ACP -> NAD + 6-methyl-octanoyl-ACP in the cytosol. 6-methyl-trans-oct-2-enoyl-ACP:NAD+ oxidoreductase (A-specific) (EC 1.3.1.0), encoded by 1590_._224_._peg_._1320.
- Malonyl-acyl-carrierprotein- + 6-methyl-octanoyl-ACP -> CO2 + ACP + 8-methyl-3-oxo-decanoyl-ACP in the cytosol. 6-methyl-octanoyl-ACP:malonyl-[acyl-carrier-protein] C-acyltransferase (decarboxylating) (EC 2.3.1.0), encoded by (1590_._224_._peg_._1133 or 1590_._224_._peg_._1310) and 1590_._224_._peg_._1314.
- NADPH + H+ + 8-methyl-3-oxo-decanoyl-ACP -> NADP + 8-methyl-3-hydroxy-decanoyl-ACP in the cytosol. 8-methyl-3-oxo-decanoyl-ACP:NADP+ oxidoreductase (EC 1.1.1.0), no gene assigned.
- 8-methyl-3-hydroxy-decanoyl-ACP -> H2O + 8-methyl-trans-dec-2-enoyl-ACP in the cytosol. 8-methyl-3-hydroxy-decanoyl-ACP hydro-lyase (EC 4.2.1.0), no gene assigned.
- NADH + H+ + 8-methyl-trans-dec-2-enoyl-ACP -> NAD + 8-methyl-decanoyl-ACP in the cytosol. 8-methyl-trans-dec-2-enoyl-ACP:NAD+ oxidoreductase (A-specific) (EC 1.3.1.0), encoded by 1590_._224_._peg_._1320.
- Malonyl-acyl-carrierprotein- + 8-methyl-decanoyl-ACP -> CO2 + ACP + 10-methyl-3-oxo-dodecanoyl-ACP in the cytosol. 8-methyl-decanoyl-ACP:malonyl-[acyl-carrier-protein] C-acyltransferase (decarboxylating) (EC 2.3.1.0), encoded by (1590_._224_._peg_._1133 or 1590_._224_._peg_._1310) and 1590_._224_._peg_._1314.
- NADPH + H+ + 10-methyl-3-oxo-dodecanoyl-ACP -> NADP + 10-methyl-3-hydroxy-dodecanoyl-ACP in the cytosol. 10-methyl-3-oxo-dodecanoyl-ACP:NADP+ oxidoreductase (EC 1.1.1.0), no gene assigned.
- 10-methyl-3-hydroxy-dodecanoyl-ACP -> H2O + 10-methyl-trans-dodec-2-enoyl-ACP in the cytosol. 10-methyl-3-hydroxy-dodecanoyl-ACP hydro-lyase (EC 4.2.1.0), no gene assigned.
- NADH + H+ + 10-methyl-trans-dodec-2-enoyl-ACP -> NAD + 10-methyl-dodecanoyl-ACP in the cytosol. 10-methyl-trans-dodec-2-enoyl-ACP:NAD+ oxidoreductase (A-specific) (EC 1.3.1.0), encoded by 1590_._224_._peg_._1320.
- Malonyl-acyl-carrierprotein- + 10-methyl-dodecanoyl-ACP -> CO2 + ACP + 12-methyl-3-oxo-tetra-decanoyl-ACP in the cytosol. 10-methyl-dodecanoyl-ACP:malonyl-[acyl-carrier-protein] C-acyltransferase (decarboxylating) (EC 2.3.1.0), encoded by (1590_._224_._peg_._1133 or 1590_._224_._peg_._1310) and 1590_._224_._peg_._1314.